A KEGG organism pathway
Organism: Pseudomonas protegens Cab57 (Prokaryotes > Bacteria > other Gammaproteobacteria > Pseudomonas)
Derived from the reference map by orthology, which does not show that the pathway is active here.

[Reactions]
- UDP-glucose <=> UDP-glucuronate. UDP-glucose + H2O + 2 NAD+ <=> UDP-glucuronate + 2 NADH + 2 H+ (R00286, EC 1.1.1.22). Catalysed by UDPglucose 6-dehydrogenase: PPC_3078, PPC_3106.
- D-Xylulose <=> D-Xylulose 5-phosphate. ATP + D-Xylulose <=> ADP + D-Xylulose 5-phosphate (R01639, EC 2.7.1.17). Catalysed by xylulokinase: PPC_3103.
- D-Glucose 1-phosphate => UDP-glucose. UTP + D-Glucose 1-phosphate <=> Diphosphate + UDP-glucose (R00289, EC 2.7.7.9). Catalysed by UTP--glucose-1-phosphate uridylyltransferase: PPC_3423.
- 2,5-Dioxopentanoate => 2-Oxoglutarate. 2,5-Dioxopentanoate + NAD+ + H2O <=> 2-Oxoglutarate + NADH + H+ (R11768, EC 1.2.1.-). Catalysed by alpha-ketoglutaric semialdehyde dehydrogenase: PPC_0818.
- D-Ribulose 5-phosphate <=> D-Xylulose 5-phosphate (R01529, EC 5.1.3.1). Catalysed by ribulose-phosphate 3-epimerase: PPC_5577.
- D-Ribulose 1-phosphate <=> Glycerone phosphate + Glycolaldehyde (R12696, EC 4.1.2.17). Catalysed by L-fuculose-phosphate aldolase: fucA_1 (PPC_1450).

This pathway is Pentose and glucuronate interconversions - Pseudomonas protegens Cab57.
KEGG pathway ppro00040
Class: Metabolism > Carbohydrate metabolism
